AGORA2 Haemophilus influenzae 86 028NP: Lysine metabolism
Organism: Haemophilus influenzae 86 028NP
8 reactions and 7 genes.
Reactions are grouped by the subsystem they have in other AGORA2 strains.

- L-Aspartate 4-semialdehyde + Pyruvate <=> 4-hydroxy-tetrahydrodipicolinate + Water + proton in the cytoplasm. 4-hydroxy-tetrahydrodipicolinate synthase, encoded by 281310.6.328.peg.
- 4-hydroxy-tetrahydrodipicolinate + proton + Nicotinamide adenine dinucleotide - reduced <=> Water + Nicotinamide adenine dinucleotide + 2,3,4,5-Tetrahydrodipicolinate in the cytoplasm. 4-hydroxy-tetrahydrodipicolinate reductase, encoded by 281310.6.1502.peg.
- Water + proton + 2,3,4,5-Tetrahydrodipicolinate => L-2-Amino-6-oxopimelate in the cytoplasm. 2,3,4,5-Tetrahydrodipicolinate conversion to L-2-Amino-6-oxopimelate (spontaneous), no gene assigned.
- Water + Succinyl-CoA + 2,3,4,5-Tetrahydrodipicolinate => Coenzyme A + N-Succinyl-2-L-amino-6-oxoheptanedioate in the cytoplasm. tetrahydrodipicolinate succinylase (EC 2.3.1.117), encoded by 281310.6.1299.peg.
- Water + N6-Acetyl-LL-2,6-diaminoheptanedioate <=> LL-2,6-Diaminoheptanedioate + Acetate in the cytoplasm. N-acetyl-L,L-diaminopimelate deacetylase (EC 3.5.1.47), encoded by 281310.6.843_17.peg.
- meso-2,6-Diaminoheptanedioate + proton => Carbon dioxide + L-lysine in the cytoplasm. diaminopimelate decarboxylase (EC 4.1.1.20), encoded by 281310.6.1501_22.peg.
- L-lysine <=> (3S)-3,6-Diaminohexanoate in the cytoplasm. Lysine 2,3-aminomutase (EC 5.4.3.2), encoded by NTHI_RS02130.
- Water + N-Succinyl-LL-2,6-diaminoheptanedioate => LL-2,6-Diaminoheptanedioate + Succinate in the cytoplasm. succinyl-diaminopimelate desuccinylase (EC 3.5.1.18), encoded by 281310.6.169.peg.

Genes: 281310.6.1502.peg, 281310.6.328.peg, 281310.6.843_17.peg, 281310.6.1501_22.peg, NTHI_RS02130, 281310.6.169.peg, 281310.6.1299.peg